Fatty acid metabolism - Nyctereutes procyonoides (raccoon dog) (part 1 of 2)
KEGG pathway npo01212
Organism: Nyctereutes procyonoides (raccoon dog) (Eukaryotes > Animals > Mammals > Carnivora)
Projected from a reference pathway through KEGG orthologs, so not all of it need apply to this organism.
Class: Pathway map

Fatty acid biosynthesis, elongation (module M00083, complete in this genome)
1) Acetyl-[acyl-carrier protein] + Malonyl-[acyl-carrier protein] => Acetoacetyl-[acp]. Acetyl-[acyl-carrier protein] + Malonyl-[acyl-carrier protein] <=> Acetoacetyl-[acp] + CO2 + Acyl-carrier protein (R04355, EC 2.3.1.179, 2.3.1.85). Catalysed by fatty acid synthase, animal type: FASN (129502551); 3-oxoacyl-[acyl-carrier-protein] synthase II: OXSM (129507079).
2) Acetoacetyl-[acp] => (3R)-3-Hydroxybutanoyl-[acyl-carrier protein]. (3R)-3-Hydroxybutanoyl-[acyl-carrier protein] + NADP+ <=> Acetoacetyl-[acp] + NADPH + H+ (R04533, EC 2.3.1.85, 1.1.1.-). Catalysed by fatty acid synthase, animal type: FASN; carbonyl reductase 4 / 3-oxoacyl-[acyl-carrier protein] reductase beta subunit: CBR4 (129504557).
3) (3R)-3-Hydroxybutanoyl-[acyl-carrier protein] => But-2-enoyl-[acyl-carrier protein]. (3R)-3-Hydroxybutanoyl-[acyl-carrier protein] <=> But-2-enoyl-[acyl-carrier protein] + H2O (R04428, EC 2.3.1.85, 4.2.1.-). Catalysed by fatty acid synthase, animal type: FASN; 3-hydroxyacyl-thioester dehydratase, animal type: 129516833, HTD2 (129522409).
4) But-2-enoyl-[acyl-carrier protein] => Butyryl-[acp]. Butyryl-[acp] + NADP+ <=> But-2-enoyl-[acyl-carrier protein] + NADPH + H+ (R04430, EC 2.3.1.85, 1.3.1.-). Catalysed by fatty acid synthase, animal type: FASN; mitochondrial enoyl-[acyl-carrier protein] reductase / trans-2-enoyl-CoA reductase: MECR (129513673).
5) Butyryl-[acp] + Malonyl-[acyl-carrier protein] => 3-Oxohexanoyl-[acp]. Butyryl-[acp] + Malonyl-[acyl-carrier protein] <=> 3-Oxohexanoyl-[acp] + CO2 + Acyl-carrier protein (R04952, EC 2.3.1.179, 2.3.1.85). Catalysed by fatty acid synthase, animal type: FASN; 3-oxoacyl-[acyl-carrier-protein] synthase II: OXSM.
6) 3-Oxohexanoyl-[acp] => (3R)-3-Hydroxyhexanoyl-[acyl-carrier protein]. (3R)-3-Hydroxyhexanoyl-[acyl-carrier protein] + NADP+ <=> 3-Oxohexanoyl-[acp] + NADPH + H+ (R04953, EC 2.3.1.85, 1.1.1.-). Catalysed by fatty acid synthase, animal type: FASN; carbonyl reductase 4 / 3-oxoacyl-[acyl-carrier protein] reductase beta subunit: CBR4.
7) (3R)-3-Hydroxyhexanoyl-[acyl-carrier protein] => trans-Hex-2-enoyl-[acp]. (3R)-3-Hydroxyhexanoyl-[acyl-carrier protein] <=> trans-Hex-2-enoyl-[acp] + H2O (R04954, EC 2.3.1.85, 4.2.1.-). Catalysed by fatty acid synthase, animal type: FASN; 3-hydroxyacyl-thioester dehydratase, animal type: 129516833, HTD2.
8) trans-Hex-2-enoyl-[acp] => Hexanoyl-[acp]. Hexanoyl-[acp] + NADP+ <=> trans-Hex-2-enoyl-[acp] + NADPH + H+ (R04956, EC 2.3.1.85, 1.3.1.-). Catalysed by fatty acid synthase, animal type: FASN; mitochondrial enoyl-[acyl-carrier protein] reductase / trans-2-enoyl-CoA reductase: MECR.
9) Hexanoyl-[acp] + Malonyl-[acyl-carrier protein] => 3-Oxooctanoyl-[acp]. Hexanoyl-[acp] + Malonyl-[acyl-carrier protein] <=> 3-Oxooctanoyl-[acp] + CO2 + Acyl-carrier protein (R04957, EC 2.3.1.179, 2.3.1.85). Catalysed by fatty acid synthase, animal type: FASN; 3-oxoacyl-[acyl-carrier-protein] synthase II: OXSM.
10) 3-Oxooctanoyl-[acp] => (3R)-3-Hydroxyoctanoyl-[acyl-carrier protein]. (3R)-3-Hydroxyoctanoyl-[acyl-carrier protein] + NADP+ <=> 3-Oxooctanoyl-[acp] + NADPH + H+ (R04536, EC 2.3.1.85, 1.1.1.-). Catalysed by fatty acid synthase, animal type: FASN; carbonyl reductase 4 / 3-oxoacyl-[acyl-carrier protein] reductase beta subunit: CBR4.
11) (3R)-3-Hydroxyoctanoyl-[acyl-carrier protein] => trans-Oct-2-enoyl-[acp]. (3R)-3-Hydroxyoctanoyl-[acyl-carrier protein] <=> trans-Oct-2-enoyl-[acp] + H2O (R04537, EC 2.3.1.85, 4.2.1.-). Catalysed by fatty acid synthase, animal type: FASN; 3-hydroxyacyl-thioester dehydratase, animal type: 129516833, HTD2.
12) trans-Oct-2-enoyl-[acp] => Octanoyl-[acp]. Octanoyl-[acp] + NADP+ <=> trans-Oct-2-enoyl-[acp] + NADPH + H+ (R04959, EC 2.3.1.85, 1.3.1.-). Catalysed by fatty acid synthase, animal type: FASN; mitochondrial enoyl-[acyl-carrier protein] reductase / trans-2-enoyl-CoA reductase: MECR.
13) Octanoyl-[acp] + Malonyl-[acyl-carrier protein] => 3-Oxodecanoyl-[acp]. Octanoyl-[acp] + Malonyl-[acyl-carrier protein] <=> 3-Oxodecanoyl-[acp] + CO2 + Acyl-carrier protein (R04960, EC 2.3.1.179, 2.3.1.85). Catalysed by fatty acid synthase, animal type: FASN; 3-oxoacyl-[acyl-carrier-protein] synthase II: OXSM.
14) 3-Oxodecanoyl-[acp] => (3R)-3-Hydroxydecanoyl-[acyl-carrier protein]. (3R)-3-Hydroxydecanoyl-[acyl-carrier protein] + NADP+ <=> 3-Oxodecanoyl-[acp] + NADPH (R04534, EC 2.3.1.85, 1.1.1.-). Catalysed by fatty acid synthase, animal type: FASN; carbonyl reductase 4 / 3-oxoacyl-[acyl-carrier protein] reductase beta subunit: CBR4.
15) (3R)-3-Hydroxydecanoyl-[acyl-carrier protein] => trans-Dec-2-enoyl-[acp]. (3R)-3-Hydroxydecanoyl-[acyl-carrier protein] <=> trans-Dec-2-enoyl-[acp] + H2O (R04535, EC 2.3.1.85, 4.2.1.-). Catalysed by fatty acid synthase, animal type: FASN; 3-hydroxyacyl-thioester dehydratase, animal type: 129516833, HTD2.
16) trans-Dec-2-enoyl-[acp] => Decanoyl-[acp]. Decanoyl-[acp] + NADP+ <=> trans-Dec-2-enoyl-[acp] + NADPH + H+ (R04962, EC 2.3.1.85, 1.3.1.-). Catalysed by fatty acid synthase, animal type: FASN; mitochondrial enoyl-[acyl-carrier protein] reductase / trans-2-enoyl-CoA reductase: MECR.
17) Decanoyl-[acp] + Malonyl-[acyl-carrier protein] => 3-Oxododecanoyl-[acp]. Decanoyl-[acp] + Malonyl-[acyl-carrier protein] <=> 3-Oxododecanoyl-[acp] + CO2 + Acyl-carrier protein (R04963, EC 2.3.1.179, 2.3.1.85). Catalysed by fatty acid synthase, animal type: FASN; 3-oxoacyl-[acyl-carrier-protein] synthase II: OXSM.
18) 3-Oxododecanoyl-[acp] => (3R)-3-Hydroxydodecanoyl-[acyl-carrier protein]. (3R)-3-Hydroxydodecanoyl-[acyl-carrier protein] + NADP+ <=> 3-Oxododecanoyl-[acp] + NADPH + H+ (R04964, EC 2.3.1.85, 1.1.1.-). Catalysed by fatty acid synthase, animal type: FASN; carbonyl reductase 4 / 3-oxoacyl-[acyl-carrier protein] reductase beta subunit: CBR4.
19) (3R)-3-Hydroxydodecanoyl-[acyl-carrier protein] => trans-Dodec-2-enoyl-[acp]. (3R)-3-Hydroxydodecanoyl-[acyl-carrier protein] <=> trans-Dodec-2-enoyl-[acp] + H2O (R04965, EC 2.3.1.85, 4.2.1.-). Catalysed by fatty acid synthase, animal type: FASN; 3-hydroxyacyl-thioester dehydratase, animal type: 129516833, HTD2.
20) trans-Dodec-2-enoyl-[acp] => Dodecanoyl-[acyl-carrier protein]. Dodecanoyl-[acyl-carrier protein] + NADP+ <=> trans-Dodec-2-enoyl-[acp] + NADPH + H+ (R04725, EC 2.3.1.85, 1.3.1.-). Catalysed by fatty acid synthase, animal type: FASN; mitochondrial enoyl-[acyl-carrier protein] reductase / trans-2-enoyl-CoA reductase: MECR.
21) Dodecanoyl-[acyl-carrier protein] + Malonyl-[acyl-carrier protein] => 3-Oxotetradecanoyl-[acp]. Dodecanoyl-[acyl-carrier protein] + Malonyl-[acyl-carrier protein] <=> 3-Oxotetradecanoyl-[acp] + CO2 + Acyl-carrier protein (R04726, EC 2.3.1.179, 2.3.1.85). Catalysed by fatty acid synthase, animal type: FASN; 3-oxoacyl-[acyl-carrier-protein] synthase II: OXSM.
22) 3-Oxotetradecanoyl-[acp] => (3R)-3-Hydroxytetradecanoyl-[acyl-carrier protein]. (3R)-3-Hydroxytetradecanoyl-[acyl-carrier protein] + NADP+ <=> 3-Oxotetradecanoyl-[acp] + NADPH + H+ (R04566, EC 2.3.1.85, 1.1.1.-). Catalysed by fatty acid synthase, animal type: FASN; carbonyl reductase 4 / 3-oxoacyl-[acyl-carrier protein] reductase beta subunit: CBR4.
23) (3R)-3-Hydroxytetradecanoyl-[acyl-carrier protein] => trans-Tetradec-2-enoyl-[acp]. (3R)-3-Hydroxytetradecanoyl-[acyl-carrier protein] <=> trans-Tetradec-2-enoyl-[acp] + H2O (R04568, EC 2.3.1.85, 4.2.1.-). Catalysed by fatty acid synthase, animal type: FASN; 3-hydroxyacyl-thioester dehydratase, animal type: 129516833, HTD2.
24) trans-Tetradec-2-enoyl-[acp] => Tetradecanoyl-[acp]. Tetradecanoyl-[acp] + NADP+ <=> trans-Tetradec-2-enoyl-[acp] + NADPH + H+ (R04967, EC 2.3.1.85, 1.3.1.-). Catalysed by fatty acid synthase, animal type: FASN; mitochondrial enoyl-[acyl-carrier protein] reductase / trans-2-enoyl-CoA reductase: MECR.
25) Tetradecanoyl-[acp] + Malonyl-[acyl-carrier protein] => 3-Oxohexadecanoyl-[acp]. Tetradecanoyl-[acp] + Malonyl-[acyl-carrier protein] <=> 3-Oxohexadecanoyl-[acp] + CO2 + Acyl-carrier protein (R04968, EC 2.3.1.179, 2.3.1.85). Catalysed by fatty acid synthase, animal type: FASN; 3-oxoacyl-[acyl-carrier-protein] synthase II: OXSM.
26) 3-Oxohexadecanoyl-[acp] => (3R)-3-Hydroxypalmitoyl-[acyl-carrier protein]. (3R)-3-Hydroxypalmitoyl-[acyl-carrier protein] + NADP+ <=> 3-Oxohexadecanoyl-[acp] + NADPH + H+ (R04543, EC 2.3.1.85, 1.1.1.-). Catalysed by fatty acid synthase, animal type: FASN; carbonyl reductase 4 / 3-oxoacyl-[acyl-carrier protein] reductase beta subunit: CBR4.
27) (3R)-3-Hydroxypalmitoyl-[acyl-carrier protein] => trans-Hexadec-2-enoyl-[acp]. (3R)-3-Hydroxypalmitoyl-[acyl-carrier protein] <=> trans-Hexadec-2-enoyl-[acp] + H2O (R04544, EC 2.3.1.85, 4.2.1.-). Catalysed by fatty acid synthase, animal type: FASN; 3-hydroxyacyl-thioester dehydratase, animal type: 129516833, HTD2.
28) trans-Hexadec-2-enoyl-[acp] => Hexadecanoyl-[acp]. Hexadecanoyl-[acp] + NADP+ <=> trans-Hexadec-2-enoyl-[acp] + NADPH + H+ (R04970, EC 2.3.1.85, 1.3.1.-). Catalysed by fatty acid synthase, animal type: FASN; mitochondrial enoyl-[acyl-carrier protein] reductase / trans-2-enoyl-CoA reductase: MECR.

beta-Oxidation (module M00087, complete in this genome)
1) Palmitoyl-CoA => trans-Hexadec-2-enoyl-CoA. Palmitoyl-CoA + FAD <=> trans-Hexadec-2-enoyl-CoA + FADH2 (R01279, EC 1.3.3.6, 1.3.8.7, 1.3.8.8, 1.3.8.9). Catalysed by acyl-CoA oxidase: ACOX1 (129505875), ACOX3 (129510119); acyl-CoA dehydrogenase: ACADM (129519059); long-chain-acyl-CoA dehydrogenase: ACADL (129522984); very long chain acyl-CoA dehydrogenase: ACADVL (129496982).
2) trans-Hexadec-2-enoyl-CoA <=> (S)-3-Hydroxyhexadecanoyl-CoA. (S)-3-Hydroxyhexadecanoyl-CoA <=> trans-Hexadec-2-enoyl-CoA + H2O (R04738, EC 4.2.1.17). Catalysed by enoyl-CoA hydratase: ECHS1 (129493883); enoyl-CoA hydratase / 3-hydroxyacyl-CoA dehydrogenase / 3,2-trans-enoyl-CoA isomerase: EHHADH (129498716); enoyl-CoA hydratase / long-chain 3-hydroxyacyl-CoA dehydrogenase: HADHA (129510827).
3) (S)-3-Hydroxyhexadecanoyl-CoA <=> 3-Oxopalmitoyl-CoA. (S)-3-Hydroxyhexadecanoyl-CoA + NAD+ <=> 3-Oxopalmitoyl-CoA + NADH + H+ (R04737, EC 1.1.1.211, 1.1.1.35). Catalysed by 3-hydroxyacyl-CoA dehydrogenase: HADH (129521188); enoyl-CoA hydratase / 3-hydroxyacyl-CoA dehydrogenase / 3,2-trans-enoyl-CoA isomerase: EHHADH; enoyl-CoA hydratase / long-chain 3-hydroxyacyl-CoA dehydrogenase: HADHA.
4) 3-Oxopalmitoyl-CoA <=> Tetradecanoyl-CoA + Acetyl-CoA. Tetradecanoyl-CoA + Acetyl-CoA <=> CoA + 3-Oxopalmitoyl-CoA (R03991, EC 2.3.1.16). Catalysed by acetyl-CoA acyltransferase 2: ACAA2 (129508696); acetyl-CoA acyltransferase 1: ACAA1 (129506933).
5) Tetradecanoyl-CoA => trans-Tetradec-2-enoyl-CoA. Tetradecanoyl-CoA + FAD <=> trans-Tetradec-2-enoyl-CoA + FADH2 (R03990, EC 1.3.3.6, 1.3.8.7, 1.3.8.8, 1.3.8.9). Catalysed by acyl-CoA oxidase: ACOX1, ACOX3; acyl-CoA dehydrogenase: ACADM; long-chain-acyl-CoA dehydrogenase: ACADL; very long chain acyl-CoA dehydrogenase: ACADVL.
6) trans-Tetradec-2-enoyl-CoA <=> (S)-3-Hydroxytetradecanoyl-CoA. (S)-3-Hydroxytetradecanoyl-CoA <=> trans-Tetradec-2-enoyl-CoA + H2O (R04740, EC 4.2.1.17). Catalysed by enoyl-CoA hydratase: ECHS1; enoyl-CoA hydratase / 3-hydroxyacyl-CoA dehydrogenase / 3,2-trans-enoyl-CoA isomerase: EHHADH; enoyl-CoA hydratase / long-chain 3-hydroxyacyl-CoA dehydrogenase: HADHA.
7) (S)-3-Hydroxytetradecanoyl-CoA <=> 3-Oxotetradecanoyl-CoA. (S)-3-Hydroxytetradecanoyl-CoA + NAD+ <=> 3-Oxotetradecanoyl-CoA + NADH (R04739, EC 1.1.1.211, 1.1.1.35). Catalysed by 3-hydroxyacyl-CoA dehydrogenase: HADH; enoyl-CoA hydratase / 3-hydroxyacyl-CoA dehydrogenase / 3,2-trans-enoyl-CoA isomerase: EHHADH; enoyl-CoA hydratase / long-chain 3-hydroxyacyl-CoA dehydrogenase: HADHA.
8) 3-Oxotetradecanoyl-CoA <=> Lauroyl-CoA + Acetyl-CoA. Lauroyl-CoA + Acetyl-CoA <=> CoA + 3-Oxotetradecanoyl-CoA (R03858, EC 2.3.1.16). Catalysed by acetyl-CoA acyltransferase 2: ACAA2; acetyl-CoA acyltransferase 1: ACAA1.
9) Lauroyl-CoA => 2-trans-Dodecenoyl-CoA. Lauroyl-CoA + FAD <=> 2-trans-Dodecenoyl-CoA + FADH2 (R03857, EC 1.3.3.6, 1.3.8.7, 1.3.8.8). Catalysed by acyl-CoA oxidase: ACOX1, ACOX3; acyl-CoA dehydrogenase: ACADM; long-chain-acyl-CoA dehydrogenase: ACADL.
10) 2-trans-Dodecenoyl-CoA <=> (S)-3-Hydroxydodecanoyl-CoA. (S)-3-Hydroxydodecanoyl-CoA <=> 2-trans-Dodecenoyl-CoA + H2O (R04170, EC 4.2.1.17). Catalysed by enoyl-CoA hydratase: ECHS1; enoyl-CoA hydratase / 3-hydroxyacyl-CoA dehydrogenase / 3,2-trans-enoyl-CoA isomerase: EHHADH; enoyl-CoA hydratase / long-chain 3-hydroxyacyl-CoA dehydrogenase: HADHA.
11) (S)-3-Hydroxydodecanoyl-CoA <=> 3-Oxododecanoyl-CoA. (S)-3-Hydroxydodecanoyl-CoA + NAD+ <=> 3-Oxododecanoyl-CoA + NADH + H+ (R04741, EC 1.1.1.211, 1.1.1.35). Catalysed by 3-hydroxyacyl-CoA dehydrogenase: HADH; enoyl-CoA hydratase / 3-hydroxyacyl-CoA dehydrogenase / 3,2-trans-enoyl-CoA isomerase: EHHADH; enoyl-CoA hydratase / long-chain 3-hydroxyacyl-CoA dehydrogenase: HADHA.
12) 3-Oxododecanoyl-CoA <=> Decanoyl-CoA + Acetyl-CoA. Decanoyl-CoA + Acetyl-CoA <=> CoA + 3-Oxododecanoyl-CoA (R04742, EC 2.3.1.16). Catalysed by acetyl-CoA acyltransferase 2: ACAA2; acetyl-CoA acyltransferase 1: ACAA1.
13) Decanoyl-CoA => trans-Dec-2-enoyl-CoA. Decanoyl-CoA + FAD <=> trans-Dec-2-enoyl-CoA + FADH2 (R04754, EC 1.3.3.6, 1.3.8.7, 1.3.8.8). Catalysed by acyl-CoA oxidase: ACOX1, ACOX3; acyl-CoA dehydrogenase: ACADM; long-chain-acyl-CoA dehydrogenase: ACADL.
14) trans-Dec-2-enoyl-CoA <=> (S)-Hydroxydecanoyl-CoA. (S)-Hydroxydecanoyl-CoA <=> trans-Dec-2-enoyl-CoA + H2O (R04744, EC 4.2.1.17). Catalysed by enoyl-CoA hydratase: ECHS1; enoyl-CoA hydratase / 3-hydroxyacyl-CoA dehydrogenase / 3,2-trans-enoyl-CoA isomerase: EHHADH; enoyl-CoA hydratase / long-chain 3-hydroxyacyl-CoA dehydrogenase: HADHA.
15) (S)-Hydroxydecanoyl-CoA <=> 3-Oxodecanoyl-CoA. (S)-Hydroxydecanoyl-CoA + NAD+ <=> 3-Oxodecanoyl-CoA + NADH + H+ (R04743, EC 1.1.1.211, 1.1.1.35). Catalysed by 3-hydroxyacyl-CoA dehydrogenase: HADH; enoyl-CoA hydratase / 3-hydroxyacyl-CoA dehydrogenase / 3,2-trans-enoyl-CoA isomerase: EHHADH; enoyl-CoA hydratase / long-chain 3-hydroxyacyl-CoA dehydrogenase: HADHA.
16) 3-Oxodecanoyl-CoA <=> Octanoyl-CoA + Acetyl-CoA. Octanoyl-CoA + Acetyl-CoA <=> CoA + 3-Oxodecanoyl-CoA (R03778, EC 2.3.1.16). Catalysed by acetyl-CoA acyltransferase 2: ACAA2; acetyl-CoA acyltransferase 1: ACAA1.
17) Octanoyl-CoA => trans-Oct-2-enoyl-CoA. Octanoyl-CoA + FAD <=> trans-Oct-2-enoyl-CoA + FADH2 (R03777, EC 1.3.3.6, 1.3.8.7, 1.3.8.8). Catalysed by acyl-CoA oxidase: ACOX1, ACOX3; acyl-CoA dehydrogenase: ACADM; long-chain-acyl-CoA dehydrogenase: ACADL.
18) trans-Oct-2-enoyl-CoA <=> (S)-3-Hydroxyoctanoyl-CoA. (S)-3-Hydroxyoctanoyl-CoA <=> trans-Oct-2-enoyl-CoA + H2O (R04746, EC 4.2.1.17). Catalysed by enoyl-CoA hydratase: ECHS1; enoyl-CoA hydratase / 3-hydroxyacyl-CoA dehydrogenase / 3,2-trans-enoyl-CoA isomerase: EHHADH; enoyl-CoA hydratase / long-chain 3-hydroxyacyl-CoA dehydrogenase: HADHA.
19) (S)-3-Hydroxyoctanoyl-CoA <=> 3-Oxooctanoyl-CoA. (S)-3-Hydroxyoctanoyl-CoA + NAD+ <=> 3-Oxooctanoyl-CoA + NADH + H+ (R04745, EC 1.1.1.211, 1.1.1.35). Catalysed by 3-hydroxyacyl-CoA dehydrogenase: HADH; enoyl-CoA hydratase / 3-hydroxyacyl-CoA dehydrogenase / 3,2-trans-enoyl-CoA isomerase: EHHADH; enoyl-CoA hydratase / long-chain 3-hydroxyacyl-CoA dehydrogenase: HADHA.
20) 3-Oxooctanoyl-CoA <=> Hexanoyl-CoA + Acetyl-CoA. Hexanoyl-CoA + Acetyl-CoA <=> CoA + 3-Oxooctanoyl-CoA (R04747, EC 2.3.1.16). Catalysed by acetyl-CoA acyltransferase 2: ACAA2; acetyl-CoA acyltransferase 1: ACAA1.
21) Hexanoyl-CoA => trans-Hex-2-enoyl-CoA. Hexanoyl-CoA + FAD <=> trans-Hex-2-enoyl-CoA + FADH2 (R04751, EC 1.3.3.6, 1.3.8.1, 1.3.8.5, 1.3.8.7, 1.3.8.8). Catalysed by acyl-CoA oxidase: ACOX1, ACOX3; butyryl-CoA dehydrogenase: ACADS (129507566); acyl-CoA dehydrogenase: ACADM; long-chain-acyl-CoA dehydrogenase: ACADL; short-chain 2-methylacyl-CoA dehydrogenase: ACADSB (129493854).
22) trans-Hex-2-enoyl-CoA <=> (S)-Hydroxyhexanoyl-CoA. (S)-Hydroxyhexanoyl-CoA <=> trans-Hex-2-enoyl-CoA + H2O (R04749, EC 4.2.1.17). Catalysed by enoyl-CoA hydratase: ECHS1; enoyl-CoA hydratase / 3-hydroxyacyl-CoA dehydrogenase / 3,2-trans-enoyl-CoA isomerase: EHHADH; enoyl-CoA hydratase / long-chain 3-hydroxyacyl-CoA dehydrogenase: HADHA.
23) (S)-Hydroxyhexanoyl-CoA <=> 3-Oxohexanoyl-CoA. (S)-Hydroxyhexanoyl-CoA + NAD+ <=> 3-Oxohexanoyl-CoA + NADH + H+ (R04748, EC 1.1.1.211, 1.1.1.35). Catalysed by 3-hydroxyacyl-CoA dehydrogenase: HADH; enoyl-CoA hydratase / 3-hydroxyacyl-CoA dehydrogenase / 3,2-trans-enoyl-CoA isomerase: EHHADH; enoyl-CoA hydratase / long-chain 3-hydroxyacyl-CoA dehydrogenase: HADHA.
24) 3-Oxohexanoyl-CoA <=> Butanoyl-CoA + Acetyl-CoA. Acetyl-CoA + Butanoyl-CoA <=> CoA + 3-Oxohexanoyl-CoA (R01177, EC 2.3.1.16, 2.3.1.9). Catalysed by acetyl-CoA C-acetyltransferase: ACAT1 (129497870), ACAT2 (129499884); acetyl-CoA acyltransferase 2: ACAA2; acetyl-CoA acyltransferase 1: ACAA1.
